# Cardiolipin Biosynthesis CL(i-13:0/a-21:0/i-20:0/i-13:0) (SMP0056493, PW057411)

Organism: Homo sapiens
Category: Disease

## Reactions and transport
1. NADH + Dihydroxyacetone phosphate + Hydrogen Ion => NAD + Glycerol 3-phosphate; catalyst: Glycerol-3-phosphate dehydrogenase [NAD(+)], cytoplasmic (GPD1)
2. Isotridecanoyl-CoA + Glycerol 3-phosphate => Coenzyme A + LPA(i-13:0/0:0); catalyst: Glycerol-3-phosphate acyltransferase 1, mitochondrial (GPAM)
3. LPA(i-13:0/0:0) + Anteisoheneicosanoyl-CoA => Coenzyme A + PA(i-13:0/a-21:0); catalyst: 1-acyl-sn-glycerol-3-phosphate acyltransferase epsilon (AGPAT5)
4. Cytidine triphosphate + PA(i-13:0/a-21:0) => Pyrophosphate + CDP-DG(i-13:0/a-21:0); catalyst: Phosphatidate cytidylyltransferase 2 (CDS2); EC 2.7.7.41
5. CDP-DG(i-13:0/a-21:0) + Glycerol 3-phosphate => Cytidine monophosphate + PGP(i-13:0/a-21:0); catalyst: CDP-diacylglycerol--glycerol-3-phosphate 3-phosphatidyltransferase, mitochondrial (PGS1); EC 2.7.8.5
6. PGP(i-13:0/a-21:0) + Water => PG(i-13:0/a-21:0) + Phosphate; catalyst: Phosphatidylglycerophosphatase and protein-tyrosine phosphatase 1 (PTPMT1)
7. CDP-DG(i-20:0/i-13:0) + PG(i-13:0/a-21:0) => Cytidine monophosphate + CL(i-13:0/a-21:0/i-20:0/i-13:0); catalyst: Cardiolipin synthase (CRLS1)

## Linked pathways
Glycolysis via Dihydroxyacetone phosphate

## Proteins
Phosphatidate cytidylyltransferase 2 (CDS2, O95674); Cardiolipin synthase (CRLS1, Q9UJA2); CDP-diacylglycerol--glycerol-3-phosphate 3-phosphatidyltransferase, mitochondrial (PGS1, Q32NB8); Glycerol-3-phosphate acyltransferase 1, mitochondrial (GPAM, Q9HCL2); Glycerol-3-phosphate dehydrogenase [NAD(+)], cytoplasmic (GPD1, P21695); Phosphatidylglycerophosphatase and protein-tyrosine phosphatase 1 (PTPMT1, Q8WUK0); 1-acyl-sn-glycerol-3-phosphate acyltransferase epsilon (AGPAT5, Q9NUQ2)

## Metabolites
Anteisoheneicosanoyl-CoA; CDP-DG(i-13:0/a-21:0); CDP-DG(i-20:0/i-13:0); CL(i-13:0/a-21:0/i-20:0/i-13:0); Coenzyme A; Cytidine monophosphate; Cytidine triphosphate; Dihydroxyacetone phosphate; Glycerol 3-phosphate; Hydrogen Ion; Isotridecanoyl-CoA; LPA(i-13:0/0:0); NAD; NADH; PA(i-13:0/a-21:0); PG(i-13:0/a-21:0); PGP(i-13:0/a-21:0); Phosphate; Pyrophosphate; Water

## Description
Cardiolipin (CL) is an important component of the inner mitochondrial membrane where it constitutes about 20% of the total lipid composition. It is essential for the optimal function of numerous enzymes that are involved in mitochondrial energy metabolism. (Wikipedia) Cardiolipin biosynthesis occurs mainly in the mitochondria, but there also exists an alternative synthesis route for CDP-diacylglycerol that takes place in the endoplasmic reticulum. This second route may supplement this pathway. All membrane-localized enzymes are coloured dark green in the image. First, dihydroxyacetone phosphate (or glycerone phosphate) from glycolysis is used by the cytosolic enzyme glycerol-3-phosphate dehydrogenase [NAD(+)] to synthesize sn-glycerol 3-phosphate. Second, the mitochondrial outer membrane enzyme glycerol-3-phosphate acyltransferase esterifies an acyl-group to the sn-1 position of sn-glycerol 3-phosphate to form 1-acyl-sn-glycerol 3-phosphate (lysophosphatidic acid or LPA). Third, the enzyme 1-acyl-sn-glycerol-3-phosphate acyltransferase converts LPA into phosphatidic acid (PA or 1,2-diacyl-sn-glycerol 3-phosphate) by esterifying an acyl-group to the sn-2 position of the glycerol backbone. PA is then transferred to the inner mitochondrial membrane to continue cardiolipin synthesis. Fourth, magnesium-dependent phosphatidate cytidylyltransferase catalyzes the conversion of PA into CDP-diacylglycerol. Fifth, CDP-diacylglycerol--glycerol-3-phosphate 3-phosphatidyltransferase synthesizes phosphatidylglycerophosphate (PGP). Sixth, phosphatidylglycerophosphatase and protein-tyrosine phosphatase dephosphorylates PGP to form phosphatidylglycerol (PG). Last, cardiolipin synthase catalyzes the synthesis of cardiolipin by transferring a phosphatidyl group from a second CDP-diacylglycerol to PG. It requires a divalent metal cation cofactor. Newly synthesized cardiolipins undergo remodeling, a process carried out by the enzyme tafazzin. A mutated tafazzin gene disrupts this post-synthetic remodeling and causes Barth syndrome (BTHS), an X-linked human disease (PMID: 16973164). BTHS patients seem to lack acyl specificity and consequently, many potential cardiolipin species can exist (PMID: 16226238).

## References
PMID 16678169, PMID 21173190, PMID 22409430, PMID 18238778, PMID 16460752, PMID 24549054, PMID 7772607, PMID 14702039, PMID 17974005